Pathway: Cobalamin transport and metabolism - Paenibacillus sp. FSL R5-0912
KEGG pathway paeq04980
Organism: Paenibacillus sp. FSL R5-0912 (Prokaryotes > Bacteria > Bacilli > Paenibacillus)
Projected from a reference pathway through KEGG orthologs, so not all of it need apply to this organism.
Class: Organismal Systems > Digestive system

Interactions and regulation (reference wiring, genes placed by orthology)
  R50912_09515 [MMAB] activates Cob(II)alamin by binding.

Genes
  R50912_09515: ATP:cob(I)alamin adenosyltransferase [K00798; EC 2.5.1.17]
  R50912_18930: methionine synthase [K00548; EC 2.1.1.13]
